AGORA 1.03 Vibrio furnissii NCTC 11218: Glycolysis/gluconeogenesis
Organism: Vibrio furnissii NCTC 11218
35 reactions and 44 genes.

- H2O + Salicin 6-phosphate -> 2-(Hydroxymethyl)phenol + D-Glucose 6-phosphate in the cytosol. 6-phospho-beta-glucosidase (EC 3.2.1.86), encoded by g.3645.peg.658.
- D-Glucose 6-phosphate <-> beta-D-glucose 6-phosphate in the cytosol. alpha-D-Glucose 6-phosphate ketol-isomerase (EC 5.1.3.15, 5.3.1.9), encoded by g.3645.peg.2003 or g.3645.peg.2772.
- beta-D-glucose 6-phosphate <-> D-Fructose 6-phosphate in the cytosol. beta-D-Glucose 6-phosphate ketol-isomerase (EC 5.3.1.9), encoded by g.3645.peg.2003 or g.3645.peg.2772.
- ATP + D-Fructose 6-phosphate -> ADP + D-Fructose 1,6-bisphosphate + H+ in the cytosol. Phosphofructokinase (EC 2.7.1.11), encoded by 903510.3.peg.547.
- D-Fructose 1,6-bisphosphate <-> Dihydroxyacetone phosphate + Glyceraldehyde 3-phosphate in the cytosol. Fructose-Bisphosphate Aldolase (EC 4.1.2.13), encoded by 903510.3.peg.2942.
- Dihydroxyacetone phosphate <-> Glyceraldehyde 3-phosphate in the cytosol. Triose-Phosphate Isomerase (EC 5.3.1.1), encoded by 903510.3.peg.566.
- Glyceraldehyde 3-phosphate + NAD+ + phosphate <-> 3-Phospho-D-glyceroyl phosphate + H+ + NADH in the cytosol. Glyceraldehyde-3-Phosphate Dehydrogenase (EC 1.2.1.12, 1.2.1.59), encoded by 903510.3.peg.2406 or 903510.3.peg.428.
- 3-Phospho-D-glyceroyl phosphate + H2O -> 3-Phospho-D-glycerate + H+ + phosphate in the cytosol. Acylphosphatase (EC 3.6.1.7), encoded by g.3645.peg.1239.
- 3-Phospho-D-glycerate + ATP <-> 3-Phospho-D-glyceroyl phosphate + ADP in the cytosol. Phosphoglycerate Kinase (EC 2.7.2.3), encoded by 903510.3.peg.2943.
- 3-Phospho-D-glyceroyl phosphate <-> 2,3-bisphosphonato-D-glycerate(5-) + H+ in the cytosol. Diphosphoglyceromutase (EC 5.4.2.4), encoded by g.3645.peg.2147 or g.3645.peg.3406.
- Glyceraldehyde 3-phosphate + NADP+ + phosphate <-> 3-Phospho-D-glyceroyl phosphate + H+ + NADPH in the cytosol. D-Glyceraldehyde-3-phosphate:NADP+ oxidoreductase(phosphorylating), encoded by 903510.3.peg.4317.
- D-Glycerate 2-phosphate <-> 3-Phospho-D-glycerate in the cytosol. Phosphoglycerate Mutase (EC 5.4.2.1, 5.4.2.11, 5.4.2.12), encoded by 903510.3.peg.27.
- D-Fructose 1,6-bisphosphate + H2O -> D-Fructose 6-phosphate + phosphate in the cytosol. Fructose-Bisphosphatase (EC 3.1.3.11), encoded by 903510.3.peg.548 or 903510.3.peg.688.
- D-Glucose 6-phosphate <-> D-Fructose 6-phosphate in the cytosol. Glucose-6-Phosphate Isomerase (EC 5.3.1.9), encoded by 903510.3.peg.3042 or 903510.3.peg.3043.
- D-Glucose 1-phosphate <-> D-Glucose 6-phosphate in the cytosol. Phosphoglucomutase (EC 5.4.2.2, 5.4.2.5, 5.4.2.8), encoded by g.3645.peg.355.
- H2O + Salicin 6-phosphate -> 2-(Hydroxymethyl)phenol + beta-D-glucose 6-phosphate in the cytosol. Salicin 6 phosphate glucohydrolase, encoded by g.3645.peg.658 or g.3645.peg.658.
- Arbutin 6-phosphate + H2O -> D-Glucose 6-phosphate + Hydroquinone in the cytosol. Arbutin 6-phosphate glucohydrolase (EC 3.2.1.86), encoded by g.3645.peg.658.
- Arbutin 6-phosphate + H2O -> beta-D-glucose 6-phosphate + Hydroquinone in the cytosol. Arbutin 6-phosphate glucohydrolase, encoded by g.3645.peg.658 or g.3645.peg.658.
- ethanol + NAD+ <-> acetaldehyde + H+ + NADH in the cytosol. alcohol dehydrogenase (ethanol) (EC 1.1.1.1, 1.1.1.71), encoded by (g.3645.peg.426 or g.3645.peg.3400 or g.3645.peg.2862 or g.3645.peg.3084) or (g.3645.peg.3084 or g.3645.peg.3400 or g.3645.peg.426 or g.3645.peg.2862).
- acetaldehyde + H2O + NAD+ -> acetate + 2 H+ + NADH in the cytosol. Aldehyde Dehydrogenase (Acetaldehyde, NAD) (EC 1.2.1.3, 1.2.1.5), encoded by g.3645.peg.2198 or g.3645.peg.3812.
- acetate + ATP + CoA -> Acetyl-CoA + AMP + Diphosphate in the cytosol. Acetyl Coenzyme A Synthetase (EC 6.2.1.1), encoded by 903510.3.peg.1509.
- S-Acetyldihydrolipoamide + CoA <-> Acetyl-CoA + dihydrolipoamide in the cytosol. pyruvate dehydrogenase (dihydrolipoamide) reversible (EC 2.3.1.12, 2.3.1.168), encoded by g.3645.peg.4493.
- dihydrolipoamide + NAD+ -> H+ + lipoamide + NADH in the cytosol. pyruvate dehydrogenase (dihydrolipoamide dehydrogenase), encoded by g.3645.peg.4405 or g.3645.peg.3128.
- H+ + lipoamide + pyruvate -> S-Acetyldihydrolipoamide + CO2 in the cytosol. pyruvate dehydrogenase (lipoamide) (EC 1.2.4.1), no gene assigned.
- 6-Phospho-beta-D-glucosyl-(1,4)-D-glucose + H2O -> D-Glucose 6-phosphate + D-glucose in the cytosol. 6-phospho-beta-glucosidase, encoded by g.3645.peg.658 or g.3645.peg.658.
- beta D-glucose <-> D-glucose in the cytosol. aldose 1-epimerase (glucose), reversible, encoded by g.3645.peg.1534.
- ATP + D-glucose -> ADP + D-Glucose 6-phosphate + H+ in the cytosol. Hexokinase (D-Glucose:ATP) (EC 2.7.1.1, 2.7.1.2), no gene assigned.
- D-Glycerate 2-phosphate <-> H2O + Phosphoenolpyruvate in the cytosol. Enolase (EC 4.2.1.11), encoded by 903510.3.peg.805.
- ADP + H+ + Phosphoenolpyruvate -> ATP + pyruvate in the cytosol. Pyruvate Kinase (EC 2.7.1.40), encoded by g.3645.peg.872 or g.3645.peg.2026.
- (S)-lactate + NAD+ <-> H+ + NADH + pyruvate in the cytosol. L-Lactate Dehydrogenase (EC 1.1.1.27), encoded by (g.3645.peg.806 or g.3645.peg.3390) or (g.3645.peg.806 or g.3645.peg.3390).
- ATP + H2O + pyruvate -> AMP + 2 H+ + Phosphoenolpyruvate + phosphate in the cytosol. phosphoenolpyruvate synthase (EC 2.7.9.2), encoded by g.3645.peg.3305 or g.3645.peg.107.
- ATP + D-Fructose 1-phosphate -> ADP + D-Fructose 1,6-bisphosphate + H+ in the cytosol. fructose-1-phosphate kinase (EC 2.7.1.56), encoded by 903510.3.peg.3323.
- ATP + D-Glucose 1-phosphate + H+ -> ADP alpha-D-glucoside(2-) + Diphosphate in the cytosol. glucose-1-phosphate adenylyltransferase (EC 2.7.7.27), encoded by (g.3645.peg.2847 or g.3645.peg.760) and unknown gene.
- GTP + Oxaloacetate -> CO2 + GDP + Phosphoenolpyruvate in the cytosol. Phosphoenolpyruvate Carboxykinase (GTP), encoded by g.3645.peg.564.
- ATP + D-Tagatose 6-phosphate -> ADP + H+ + D-Tagatose 1,6-biphosphate in the cytosol. Phosphofructokinase (EC 2.7.1.11, 2.7.1.144, 2.7.1.56), encoded by (g.3645.peg.2499 and unknown gene) or g.3645.peg.4192 or g.3645.peg.828.

Genes: g.3645.peg.658, 903510.3.peg.1509, g.3645.peg.1239, g.3645.peg.426, g.3645.peg.3400, g.3645.peg.2862, g.3645.peg.3084, g.3645.peg.2198, g.3645.peg.3812, g.3645.peg.2147, g.3645.peg.3406, 903510.3.peg.805, 903510.3.peg.2942, 903510.3.peg.548, 903510.3.peg.688, 903510.3.peg.3323, g.3645.peg.2003, g.3645.peg.2772, g.3645.peg.1534, 903510.3.peg.2406, 903510.3.peg.428, 903510.3.peg.4317, g.3645.peg.2847, g.3645.peg.760, g.3645.peg.806, g.3645.peg.3390, g.3645.peg.4493, g.3645.peg.4405, g.3645.peg.3128, g.3645.peg.564, 903510.3.peg.547, g.3645.peg.2499, g.3645.peg.4192, g.3645.peg.828, 903510.3.peg.3042, 903510.3.peg.3043, 903510.3.peg.2943, 903510.3.peg.27, g.3645.peg.355, g.3645.peg.3305, g.3645.peg.107, g.3645.peg.872, g.3645.peg.2026, 903510.3.peg.566